output_orthofinder_from_IAI1 (PaulineGHG/aucomana): flavin biosynthesis II (archaea)
Organism: an organism or community that the file does not name
4 reactions and 5 genes.

1. 3,4-dihydroxy-2-butanone-4-phosphate synthase (DIOHBUTANONEPSYN-RXN)
   D-ribulose 5-phosphate => H+ + formate + 1-deoxy-L-glycero-tetrulose 4-phosphate  (cytosol)
   Genes: c3795

2. bifunctional riboflavin kinase and FAD synthetase (FADSYN-RXN)
   FMN + H+ + ATP <=> FAD + diphosphate  (cytosol)
   Genes: c0029

3. riboflavin synthase, alpha subunit (RIBOFLAVIN-SYN-RXN)
   H+ + 2 6,7-dimethyl-8-(1-D-ribityl)lumazine => 5-amino-6-(D-ribitylamino)uracil + riboflavin  (cytosol)
   Genes: (c2056) or (c0525)

4. 2,5-diamino-6-(5-phosphoribitylamino)pyrimidin-4(3H)-one deaminase (RXN-10058)
   H+ + 2,5-diamino-6-(5-phospho-D-ribitylamino)pyrimidin-4(3H)-one + H2O => 5-amino-6-(5-phospho-D-ribitylamino)uracil + ammonium  (cytosol)
   Genes: c0524